GCA_014931415.1 (dienerlab/2026_strain_course): reductive acetyl coenzyme A pathway I (homoacetogenic bacteria)
Organism: an organism or community that the file does not name
3 reactions and 1 gene.

1. Formate:tetrahydrofolate ligase (ADP-forming), EC 6.3.4.3
   ATP + Formate + Tetrahydrofolate => Phosphate + ADP + 10-Formyltetrahydrofolate  (cytosol)

2. 5,10-Methenyltetrahydrofolate 5-hydrolase(decyclizing), EC 3.5.4.9
   H2O + 5-10-Methenyltetrahydrofolate <=> H+ + 10-Formyltetrahydrofolate  (cytosol)
   Genes: CP063121_1_816

3. 5,10-methylenetetrahydrofolate:NADP+ oxidoreductase, EC 1.5.1.5
   NADP + 5-10-Methylenetetrahydrofolate <=> NADPH + 5-10-Methenyltetrahydrofolate  (cytosol)
   Genes: CP063121_1_816